Biotin metabolism in Bacillus cereus (strain AH820)
Subsystem of Path2Models BMID000000140499, a genome-scale metabolic model of Bacillus cereus (strain AH820). It holds 18 reactions and 22 genes.
The model assigns no subsystems; reactions are grouped by the KEGG pathway of their KEGG reaction, so a group may be only a fragment of its pathway. Arrows are two-way because the pipeline did not curate directions.

1. Biotinyl-5'-AMP:apo-[carboxylase] ligase (AMP-forming), EC 6.3.4.10, 6.3.4.11, 6.3.4.15, 6.3.4.9
   H(+) + AMP + Holo-[carboxylase] <-> biotinyl-5'-AMP + Apo-[carboxylase]  (intracellular)
   Genes: BCAH820_1631

2. biotin:CoA ligase (AMP-forming), EC 6.2.1.11, 6.3.4.10, 6.3.4.11, 6.3.4.15, 6.3.4.9
   H(+) + ATP + biotin <-> diphosphate(3-) + biotinyl-5'-AMP  (intracellular)
   Genes: BCAH820_1631

3. 6-Carboxyhyxanoate:CoA ligase (AMP-forming), EC 6.2.1.14
   diphosphate(3-) + AMP + pimeloyl-CoA(5-) <-> CoA + pimelate(2-) + ATP  (intracellular)
   Genes: MetaCyc_GHSL_4154_MONOMER

4. 7,8-Diaminononanoate:carbon-dioxide cyclo-ligase, EC 6.3.3.3
   3 H(+) + dethiobiotin(1-) + ADP + phosphate <-> 7,8-diaminononanoate cation + CO(2) + ATP  (intracellular)
   Genes: BCAH820_4142 or MetaCyc_GHSL_4155_MONOMER

5. 6-Carboxyhexanoyl-CoA:L-alanine C-carboxyhexanoyltransferase (decarboxylating), EC 2.3.1.47
   H(+) + L-alanine zwitterion + pimeloyl-CoA(5-) <-> 8-amino-7-oxononanoic acid zwitterion + CoA + CO(2)  (intracellular)
   Genes: BCAH820_4141 or MetaCyc_GHSL_4154_MONOMER

6. S-Adenosyl-L-methionine:8-amino-7-oxononanoate aminotransferase, EC 2.6.1.62
   8-amino-7-oxononanoic acid zwitterion + S-adenosyl-L-methionine <-> 7,8-diaminononanoate cation + S-adenosyl-4-methylthio-2-oxobutanoate  (intracellular)
   Genes: BCAH820_4143 or MetaCyc_GHSL_4156_MONOMER

7. RXN-11484.c, EC 2.3.1.47
   8-amino-7-oxononanoic acid zwitterion + CO(2) + holo-[acyl-carrier protein] <-> Pimelyl-[acyl-carrier protein] + L-alanine zwitterion  (intracellular)
   Genes: BCAH820_4141

8. pimelyl-[acyl-carrier protein] methyl ester hydrolase, EC 3.1.1.85
   Pimelyl-[acyl-carrier protein] + methanol <-> Pimelyl-[acyl-carrier protein] methyl ester + H2O  (intracellular)
   Genes: BCAH820_4140

9. pimelyl-[acyl-carrier protein]-methyl-ester:NADP+ oxidoreductase, EC 1.3.1.10
   H(+) + NADPH + Enoylpimeloyl-[acp] methyl ester <-> Pimelyl-[acyl-carrier protein] methyl ester + NADP(+)  (intracellular)
   Genes: BCAH820_1300

10. 3-hydroxyglutaryl-[acp]-methyl-ester:NADP+ oxidoreductase, EC 1.1.1.100
   H(+) + NADPH + 3-Ketoglutaryl-[acp] methyl ester <-> NADP(+) + 3-Hydroxyglutaryl-[acp] methyl ester  (intracellular)
   Genes: BCAH820_0193 or BCAH820_1995 or BCAH820_3360 or BCAH820_3407 or BCAH820_3563 or BCAH820_3798 or BCAH820_3865 or BCAH820_4742

11. 3-hydroxyglutaryl-[acp]-methyl-ester hydro-lyase, EC 4.2.1.59
   H2O + Enoylglutaryl-[acp] methyl ester <-> 3-Hydroxyglutaryl-[acp] methyl ester  (intracellular)
   Genes: BCAH820_2902 or BCAH820_5357

12. glutaryl-[acp]-methyl-ester:NADP+ oxidoreductase, EC 1.3.1.10
   H(+) + NADPH + Enoylglutaryl-[acp] methyl ester <-> NADP(+) + Glutaryl-[acp] methyl ester  (intracellular)
   Genes: BCAH820_1300

13. glutaryl-[acp]-methyl-ester:malonyl-[acyl-carrier protein] C-acyltransferase (decarboxylating), EC 2.3.1.179, 2.3.1.41
   CO(2) + holo-[acyl-carrier protein] + 3-Ketopimeloyl-[acp] methyl ester <-> carboxyacetyl-[acyl-carrier protein] + Glutaryl-[acp] methyl ester  (intracellular)
   Genes: BCAH820_1256

14. S-adenosyl-L-methionine:malonyl-CoA O-methyltransferase, EC 2.1.1.197
   H(+) + S-adenosyl-L-homocysteine + Malonyl-[acp] methyl ester <-> S-adenosyl-L-methionine + carboxyacetyl-[acyl-carrier protein]  (intracellular)
   Genes: BCAH820_4139

15. dethiobiotin:sulfur sulfurtransferase, EC 2.8.1.6
   2 H(+) + dethiobiotin(1-) + 2 S-adenosyl-L-methionine + 2 e(-) + a sulfur acceptor <-> biotin + 2 5'-deoxyadenosine + 2 L-methionine zwitterion  (intracellular)
   Genes: BCAH820_4138

16. malonyl-[acyl-carrier protein]-methyl-ester:malonyl-[acyl-carrier protein] C-acyltransferase, EC 2.3.1.179, 2.3.1.41
   CO(2) + holo-[acyl-carrier protein] + 3-Ketoglutaryl-[acp] methyl ester <-> carboxyacetyl-[acyl-carrier protein] + Malonyl-[acp] methyl ester  (intracellular)
   Genes: BCAH820_1256

17. 3-hydroxypimeloyl-[acp]-methyl-ester:NADP+ oxidoreductase, EC 1.1.1.100
   H(+) + NADPH + 3-Ketopimeloyl-[acp] methyl ester <-> NADP(+) + 3-Hydroxypimeloyl-[acp] methyl ester  (intracellular)
   Genes: BCAH820_0193 or BCAH820_1995 or BCAH820_3360 or BCAH820_3407 or BCAH820_3563 or BCAH820_3798 or BCAH820_3865 or BCAH820_4742

18. 3-hydroxypimeloyl-[acp]-methyl-ester hydro-lyase, EC 4.2.1.59
   H2O + Enoylpimeloyl-[acp] methyl ester <-> 3-Hydroxypimeloyl-[acp] methyl ester  (intracellular)
   Genes: BCAH820_2902 or BCAH820_5357

Genes: BCAH820_1631, BCAH820_4138, BCAH820_4142, MetaCyc_GHSL_4155_MONOMER, BCAH820_4143, MetaCyc_GHSL_4156_MONOMER, BCAH820_4141, MetaCyc_GHSL_4154_MONOMER, BCAH820_4140, BCAH820_4139, BCAH820_0193, BCAH820_1995, BCAH820_3360, BCAH820_3407, BCAH820_3563, BCAH820_3798, BCAH820_3865, BCAH820_4742, BCAH820_2902, BCAH820_5357, BCAH820_1300, BCAH820_1256